A KEGG organism pathway
Organism: Arthrobacter sp. 24S4-2 (Prokaryotes > Bacteria > Actinomycetota > Arthrobacter)
Derived from the reference map by orthology, which does not show that the pathway is active here.
Only part of this genome's gene assignments is listed here.

Reaction sequence 1 (genes listed for only part of it):
(1) Pimeloyl-[acyl-carrier protein] => 8-Amino-7-oxononanoate. Reaction R10124.
(2) New starting compound: Pimeloyl-CoA => 8-Amino-7-oxononanoate. Reaction R03210.
(3) 8-Amino-7-oxononanoate => 7,8-Diaminononanoate. S-Adenosyl-L-methionine + 8-Amino-7-oxononanoate <=> S-Adenosyl-4-methylthio-2-oxobutanoate + 7,8-Diaminononanoate (R03231, EC 2.6.1.62). Catalysed by adenosylmethionine---8-amino-7-oxononanoate aminotransferase: FCN77_12720.
(4) 7,8-Diaminononanoate => Dethiobiotin. ATP + 7,8-Diaminononanoate + CO2 <=> ADP + Orthophosphate + Dethiobiotin (R03182, EC 6.3.3.3). Catalysed by dethiobiotin synthetase: bioD (FCN77_12710).
(5) Dethiobiotin => Biotin. Dethiobiotin + Sulfur donor + 2 S-Adenosyl-L-methionine + 2 e- + 2 H+ <=> Biotin + 2 L-Methionine + 2 5'-Deoxyadenosine (R01078, EC 2.8.1.6). Catalysed by biotin synthase: bioB (FCN77_12730).

Further reactions:
8-Amino-7-(carboxyamino)nonanoate => Dethiobiotin. 8-Amino-7-(carboxyamino)nonanoate + ATP <=> Dethiobiotin + ADP + Orthophosphate (R12934, EC 6.3.3.3). Catalysed by dethiobiotin synthetase: bioD.

This pathway is Biotin metabolism - Arthrobacter sp. 24S4-2.
KEGG pathway artz00780
Class: Metabolism > Metabolism of cofactors and vitamins

Modules complete in this genome:
Biotin biosynthesis, pimeloyl-ACP/CoA => biotin (M00123)
